1382924.3 (emmamglass/Bacterial_Pathogens_GENRE_Database): Selenocompound metabolism
Organism: Helicobacter pylori oki422
8 reactions and 15 genes.
The model file names no subsystems; reactions are grouped by the subsystem or pathway that their identifiers have in BiGG, VMH, KEGG or MetaCyc, so a group may be only a fragment of its pathway.
The model names genes by KEGG entries, such as ckl:CKL_1795. These are probably homologs, not this organism's own genes.

1. ATP:selenate adenylyltransferase, EC 2.7.7.4
   Selenate + ATP <-> Adenylylselenate + PPi  (cytosol)
   Genes: ckl:CKL_1795 or ahu:A6A40_03165 or ccoi:YSU_00810 or fla:SY85_11130 or bra:BRADO1063 or cad:Curi_c25190

2. Hydrogen selenide:NADP+ oxidoreductase, EC 1.8.1.-, 1.8.1.9
   Selenite + 3 NADPH + 4 H+ <-> Selenide + 3 H2O + 3 NADP  (cytosol)
   Genes: mhad:B586_16720 or hpyb:HPOKI102_02915 or tsh:Tsac_0928 or hpyo:HPOK113_1124

3. CHLREDRAFT_179884 aminotransferase-like protein [SP:A8JGE3_CHLRE], EC 4.4.1.16
   Selenocysteine + AH2 <-> L-Alanine + Selenide + A  (cytosol)
   Genes: kyr:CVV65_04285

4. methaneselenol:NADP+ oxidoreductase, EC 1.8.1.9
   Methylselenic acid + 2 NADPH + 3 H+ <-> Methaneselenol + 2 H2O + 2 NADP  (cytosol)
   Genes: mhad:B586_16720 or hpyb:HPOKI102_02915 or tsh:Tsac_0928 or hpyo:HPOK113_1124

5. Selenocystathionine L-homocysteine-lyase (deaminating), EC 4.4.1.8
   Selenocystathionine + H2O <-> Selenohomocysteine + NH3 + Pyruvate  (cytosol)
   Genes: hpyb:HPOKI102_00830

6. 5-methyltetrahydropteroyltri-L-glutamate:L-selenohomocysteine Se-methyltransferase, EC 2.1.1.13, 2.1.1.14
   5-Methyltetrahydropteroyltri-L-glutamate + Selenohomocysteine <-> Tetrahydropteroyltri-L-glutamate + Selenomethionine  (cytosol)
   Genes: daa:AKL17_2636

7. Selenomethionine:tRNAMet ligase (AMP-forming), EC 6.1.1.10
   ATP + 2 H+ + Selenomethionine + tRNA(Met) <-> Selenomethionyl-tRNA(Met) + PPi + AMP  (cytosol)
   Genes: hpyf:HPOKI422_05465

8. Selenocysteine synthase, EC 2.9.1.1
   Selenophosphate + L-Seryl-tRNA(Sec) <-> L-Selenocysteinyl-tRNA(Sec) + Phosphate + 2 H+  (cytosol)
   Genes: hpyc:HPOKI112_07670